A KEGG organism pathway
Organism: Pseudomonas sp. UW4 (Prokaryotes > Bacteria > other Gammaproteobacteria > Pseudomonas) (part 1 of 3)
The steps and any description are KEGG's general ones. This genome's genes are matched to them by orthology.

## Reaction sequence 1
Step 1: Pyruvate <=> (S)-2-Acetolactate. (S)-2-Acetolactate + CO2 <=> 2 Pyruvate (R00226, EC 2.2.1.6). Catalysed by acetolactate synthase I/II/III large subunit: PputUW4_00877, PputUW4_04355, ilvB (PputUW4_04613); acetolactate synthase I/III small subunit: ilvH (PputUW4_04612).
Step 2: (S)-2-Acetolactate <=> 3-Hydroxy-3-methyl-2-oxobutanoic acid (R05071, EC 1.1.1.86). Catalysed by ketol-acid reductoisomerase: ilvC (PputUW4_04611).
Step 3: 3-Hydroxy-3-methyl-2-oxobutanoic acid <=> (R)-2,3-Dihydroxy-3-methylbutanoate. (R)-2,3-Dihydroxy-3-methylbutanoate + NADP+ <=> 3-Hydroxy-3-methyl-2-oxobutanoic acid + NADPH + H+ (R04440, EC 1.1.1.86). Catalysed by ketol-acid reductoisomerase: ilvC.
  Alternative to steps 2-3: (S)-2-Acetolactate => (R)-2,3-Dihydroxy-3-methylbutanoate. (R)-2,3-Dihydroxy-3-methylbutanoate + NADP+ <=> (S)-2-Acetolactate + NADPH + H+ (R04439, EC 1.1.1.86). Catalysed by ketol-acid reductoisomerase: ilvC.
Step 4: (R)-2,3-Dihydroxy-3-methylbutanoate <=> 3-Methyl-2-oxobutanoic acid. (R)-2,3-Dihydroxy-3-methylbutanoate <=> 3-Methyl-2-oxobutanoic acid + H2O (R04441, EC 4.2.1.9). Catalysed by dihydroxy-acid dehydratase: ilvD1 (PputUW4_02057), ilvD3 (PputUW4_05153).
Step 5: 3-Methyl-2-oxobutanoic acid <=> L-Valine. L-Valine + 2-Oxoglutarate <=> 3-Methyl-2-oxobutanoic acid + L-Glutamate (R01214, EC 2.6.1.42). Catalysed by branched-chain amino acid aminotransferase: ilvE1 (PputUW4_00866), ilvE2 (PputUW4_02966).
Step 6: New starting compound: 2-Oxobutanoate <=> (S)-2-Aceto-2-hydroxybutanoate. Pyruvate + 2-Oxobutanoate <=> (S)-2-Aceto-2-hydroxybutanoate + CO2 (R08648, EC 2.2.1.6). Catalysed by acetolactate synthase I/II/III large subunit: PputUW4_00877, PputUW4_04355, ilvB; acetolactate synthase I/III small subunit: ilvH.
Step 7: (S)-2-Aceto-2-hydroxybutanoate <=> (R)-3-Hydroxy-3-methyl-2-oxopentanoate (R05069, EC 1.1.1.86). Catalysed by ketol-acid reductoisomerase: ilvC.
Step 8: (R)-3-Hydroxy-3-methyl-2-oxopentanoate <=> (R)-2,3-Dihydroxy-3-methylpentanoate. (R)-2,3-Dihydroxy-3-methylpentanoate + NADP+ <=> (R)-3-Hydroxy-3-methyl-2-oxopentanoate + NADPH + H+ (R05068, EC 1.1.1.86). Catalysed by ketol-acid reductoisomerase: ilvC.
Step 9: (R)-2,3-Dihydroxy-3-methylpentanoate <=> (S)-3-Methyl-2-oxopentanoic acid. (R)-2,3-Dihydroxy-3-methylpentanoate <=> (S)-3-Methyl-2-oxopentanoic acid + H2O (R05070, EC 4.2.1.9). Catalysed by dihydroxy-acid dehydratase: ilvD1, ilvD3.
Step 10: (S)-3-Methyl-2-oxopentanoic acid <=> L-Isoleucine. L-Isoleucine + 2-Oxoglutarate <=> (S)-3-Methyl-2-oxopentanoic acid + L-Glutamate (R02199, EC 2.6.1.42). Catalysed by branched-chain amino acid aminotransferase: ilvE1, ilvE2.

## Reaction sequence 2
Step 1: L-Glutamate <=> L-Glutamyl-tRNA(Glu). tRNA(Glu) + L-Glutamate + ATP <=> L-Glutamyl-tRNA(Glu) + Diphosphate + AMP (R05578, EC 6.1.1.17). Catalysed by glutamyl-tRNA synthetase: gltX (PputUW4_03465).
Step 2: L-Glutamyl-tRNA(Glu) <=> (S)-4-Amino-5-oxopentanoate. L-Glutamyl-tRNA(Glu) + NADPH + H+ <=> (S)-4-Amino-5-oxopentanoate + tRNA(Glu) + NADP+ (R04109, EC 1.2.1.70). Catalysed by glutamyl-tRNA reductase: hemA (PputUW4_04578).
Step 3: (S)-4-Amino-5-oxopentanoate <=> 5-Aminolevulinate. 5-Aminolevulinate <=> (S)-4-Amino-5-oxopentanoate (R02272, EC 5.4.3.8). Catalysed by glutamate-1-semialdehyde 2,1-aminomutase: hemL (PputUW4_04760).
Step 4: 5-Aminolevulinate <=> Porphobilinogen. 2 5-Aminolevulinate <=> Porphobilinogen + 2 H2O (R00036, EC 4.2.1.24). Catalysed by porphobilinogen synthase: hemB1 (PputUW4_01623), hemB2 (PputUW4_05258).
Step 5: Porphobilinogen <=> Hydroxymethylbilane. 4 Porphobilinogen + H2O <=> Hydroxymethylbilane + 4 Ammonia (R00084, EC 2.5.1.61). Catalysed by hydroxymethylbilane synthase: hemC (PputUW4_05275).
Step 6: Hydroxymethylbilane <=> Uroporphyrinogen III. Hydroxymethylbilane <=> Uroporphyrinogen III + H2O (R03165, EC 4.2.1.75). Catalysed by uroporphyrinogen-III synthase: hemD (PputUW4_05274).
Step 7: Uroporphyrinogen III <=> Coproporphyrinogen III. Uroporphyrinogen III <=> Coproporphyrinogen III + 4 CO2 (R03197, EC 4.1.1.37). Catalysed by uroporphyrinogen decarboxylase: hemE (PputUW4_00354).
Step 8: Coproporphyrinogen III <=> Protoporphyrinogen IX. Coproporphyrinogen III + Oxygen <=> Protoporphyrinogen IX + 2 CO2 + 2 H2O (R03220, EC 1.3.3.3). Catalysed by coproporphyrinogen III oxidase: hemF (PputUW4_00021). Alternatively: Coproporphyrinogen III + 2 S-Adenosyl-L-methionine <=> Protoporphyrinogen IX + 2 CO2 + 2 L-Methionine + 2 5'-Deoxyadenosine (R06895, EC 1.3.98.3). Catalysed by oxygen-independent coproporphyrinogen III oxidase: hemN1 (PputUW4_03571).
Step 9: Protoporphyrinogen IX => Protoporphyrin. Protoporphyrinogen IX + 3 Acceptor <=> Protoporphyrin + 3 Reduced acceptor (R12605, EC 1.3.99.-). Catalysed by protoporphyrinogen IX oxidase: PputUW4_04907.
Step 10: Protoporphyrin <=> Heme. Protoporphyrin + Fe2+ <=> Heme + 2 H+ (R00310, EC 4.98.1.1). Catalysed by protoporphyrin/coproporphyrin ferrochelatase: hemH (PputUW4_04565).

## Reaction sequence 3
Step 1: GTP <=> 2,5-Diamino-6-(5-phospho-D-ribosylamino)pyrimidin-4(3H)-one. GTP + 4 H2O <=> Formate + 2,5-Diamino-6-(5-phospho-D-ribosylamino)pyrimidin-4(3H)-one + 2 Orthophosphate (R00425, EC 3.5.4.25). Catalysed by GTP cyclohydrolase II: PputUW4_04822; 3,4-dihydroxy 2-butanone 4-phosphate synthase / GTP cyclohydrolase II: ribBA1 (PputUW4_01669), ribBA2 (PputUW4_03228), ribBA3 (PputUW4_04828).
Step 2: 2,5-Diamino-6-(5-phospho-D-ribosylamino)pyrimidin-4(3H)-one <=> 5-Amino-6-(5'-phosphoribosylamino)uracil. 2,5-Diamino-6-(5-phospho-D-ribosylamino)pyrimidin-4(3H)-one + H2O <=> 5-Amino-6-(5'-phosphoribosylamino)uracil + Ammonia (R03459, EC 3.5.4.26). Catalysed by diaminohydroxyphosphoribosylaminopyrimidine deaminase / 5-amino-6-(5-phosphoribosylamino)uracil reductase: ribD (PputUW4_04830).
Step 3: 5-Amino-6-(5'-phosphoribosylamino)uracil <=> 5-Amino-6-(5'-phospho-D-ribitylamino)uracil. 5-Amino-6-(5'-phospho-D-ribitylamino)uracil + NADP+ <=> 5-Amino-6-(5'-phosphoribosylamino)uracil + NADPH + H+ (R03458, EC 1.1.1.193). Catalysed by diaminohydroxyphosphoribosylaminopyrimidine deaminase / 5-amino-6-(5-phosphoribosylamino)uracil reductase: ribD.
Step 4: 5-Amino-6-(5'-phospho-D-ribitylamino)uracil <=> 5-Amino-6-(1-D-ribitylamino)uracil. 5-Amino-6-(5'-phospho-D-ribitylamino)uracil + H2O <=> 5-Amino-6-(1-D-ribitylamino)uracil + Orthophosphate (R07280, EC 3.1.3.104). Catalysed by FMN hydrolase / 5-amino-6-(5-phospho-D-ribitylamino)uracil phosphatase: PputUW4_05290.
Step 5: New starting compound: D-Ribulose 5-phosphate <=> L-3,4-Dihydroxybutan-2-one 4-phosphate. D-Ribulose 5-phosphate <=> L-3,4-Dihydroxybutan-2-one 4-phosphate + Formate (R07281, EC 4.1.99.12). Catalysed by 3,4-dihydroxy 2-butanone 4-phosphate synthase / GTP cyclohydrolase II: ribBA1, ribBA2, ribBA3.
Step 6: 5-Amino-6-(1-D-ribitylamino)uracil + L-3,4-Dihydroxybutan-2-one 4-phosphate <=> 6,7-Dimethyl-8-(D-ribityl)lumazine. 5-Amino-6-(1-D-ribitylamino)uracil + L-3,4-Dihydroxybutan-2-one 4-phosphate <=> 6,7-Dimethyl-8-(D-ribityl)lumazine + 2 H2O + Orthophosphate (R04457, EC 2.5.1.78). Catalysed by 6,7-dimethyl-8-ribityllumazine synthase: PputUW4_04168, ribH (PputUW4_04827).
Step 7: 6,7-Dimethyl-8-(D-ribityl)lumazine <=> Riboflavin. 2 6,7-Dimethyl-8-(D-ribityl)lumazine <=> Riboflavin + 5-Amino-6-(1-D-ribitylamino)uracil (R00066, EC 2.5.1.9). Catalysed by riboflavin synthase: ribE (PputUW4_04829).
Step 8: Riboflavin <=> FMN. ATP + Riboflavin <=> ADP + FMN (R00549, EC 2.7.1.26). Catalysed by riboflavin kinase / FMN adenylyltransferase: ribF (PputUW4_04669).
Step 9: FMN <=> FAD. ATP + FMN <=> Diphosphate + FAD (R00161, EC 2.7.7.2). Catalysed by riboflavin kinase / FMN adenylyltransferase: ribF.

## Reaction sequence 4 (genes listed for only part of it)
Step 1: 5-Phospho-alpha-D-ribose 1-diphosphate <=> 1-(5-Phospho-D-ribosyl)-ATP. 1-(5-Phospho-D-ribosyl)-ATP + Diphosphate <=> ATP + 5-Phospho-alpha-D-ribose 1-diphosphate (R01071, EC 2.4.2.17). Catalysed by ATP phosphoribosyltransferase: hisG (PputUW4_00790); ATP phosphoribosyltransferase regulatory subunit: hisZ (PputUW4_00456).
Step 2: 1-(5-Phospho-D-ribosyl)-ATP <=> Phosphoribosyl-AMP. 1-(5-Phospho-D-ribosyl)-ATP + H2O <=> Phosphoribosyl-AMP + Diphosphate (R04035, EC 3.6.1.31). Catalysed by phosphoribosyl-ATP pyrophosphohydrolase: hisE (PputUW4_00322).
Step 3: Phosphoribosyl-AMP <=> 5-(5-Phospho-D-ribosylaminoformimino)-1-(5-phosphoribosyl)-imidazole-4-carboxamide. Phosphoribosyl-AMP + H2O <=> 5-(5-Phospho-D-ribosylaminoformimino)-1-(5-phosphoribosyl)-imidazole-4-carboxamide (R04037, EC 3.5.4.19). Catalysed by phosphoribosyl-AMP cyclohydrolase: hisI (PputUW4_00323).
Step 4: 5-(5-Phospho-D-ribosylaminoformimino)-1-(5-phosphoribosyl)-imidazole-4-carboxamide <=> N-(5'-Phospho-D-1'-ribulosylformimino)-5-amino-1-(5''-phospho-D-ribosyl)-4-imidazolecarboxamide (R04640, EC 5.3.1.16). Catalysed by phosphoribosylformimino-5-aminoimidazole carboxamide ribotide isomerase: hisA (PputUW4_00270).
Step 5: N-(5'-Phospho-D-1'-ribulosylformimino)-5-amino-1-(5''-phospho-D-ribosyl)-4-imidazolecarboxamide <=> D-erythro-1-(Imidazol-4-yl)glycerol 3-phosphate. N-(5'-Phospho-D-1'-ribulosylformimino)-5-amino-1-(5''-phospho-D-ribosyl)-4-imidazolecarboxamide + L-Glutamine <=> D-erythro-1-(Imidazol-4-yl)glycerol 3-phosphate + 1-(5'-Phosphoribosyl)-5-amino-4-imidazolecarboxamide + L-Glutamate (R04558, EC 4.3.2.10). Catalysed by imidazole glycerol-phosphate synthase subunit HisF: hisF (PputUW4_00271); imidazole glycerol-phosphate synthase subunit HisH: hisH (PputUW4_00268).
Step 6: D-erythro-1-(Imidazol-4-yl)glycerol 3-phosphate <=> 3-(Imidazol-4-yl)-2-oxopropyl phosphate. D-erythro-1-(Imidazol-4-yl)glycerol 3-phosphate <=> 3-(Imidazol-4-yl)-2-oxopropyl phosphate + H2O (R03457, EC 4.2.1.19). Catalysed by imidazoleglycerol-phosphate dehydratase: hisB (PputUW4_00267).
Step 7: 3-(Imidazol-4-yl)-2-oxopropyl phosphate <=> L-Histidinol phosphate. L-Histidinol phosphate + 2-Oxoglutarate <=> 3-(Imidazol-4-yl)-2-oxopropyl phosphate + L-Glutamate (R03243, EC 2.6.1.9). Catalysed by histidinol-phosphate aminotransferase: hisC1 (PputUW4_00792), hisC2 (PputUW4_01361), PputUW4_01810.
Step 8: L-Histidinol phosphate <=> L-Histidinol. Reaction R03013. No gene is listed for this step.
Step 9: L-Histidinol <=> L-Histidinal. L-Histidinol + NAD+ <=> L-Histidinal + NADH + H+ (R03012, EC 1.1.1.23). Catalysed by histidinol dehydrogenase: hisD (PputUW4_00791).
Step 10: L-Histidinal <=> L-Histidine. L-Histidinal + H2O + NAD+ <=> L-Histidine + NADH + H+ (R01163, EC 1.1.1.23). Catalysed by histidinol dehydrogenase: hisD.

## Reaction sequence 5
Step 1: Chorismate <=> 4-Hydroxybenzoate. 4-Hydroxybenzoate + Pyruvate <=> Chorismate (R01302, EC 4.1.3.40). Catalysed by chorismate lyase: ubiC (PputUW4_05351).
Step 2: 4-Hydroxybenzoate + all-trans-Polyprenyl diphosphate <=> 4-Hydroxy-3-polyprenylbenzoate. all-trans-Polyprenyl diphosphate + 4-Hydroxybenzoate <=> 4-Hydroxy-3-polyprenylbenzoate + Diphosphate (R05000, EC 2.5.1.39). Catalysed by 4-hydroxybenzoate polyprenyltransferase: ubiA (PputUW4_05352).
Step 3: 4-Hydroxy-3-polyprenylbenzoate <=> 2-Polyprenylphenol. 2-Polyprenylphenol + CO2 <=> 4-Hydroxy-3-polyprenylbenzoate (R04985, EC 4.1.1.98). Catalysed by 4-hydroxy-3-polyprenylbenzoate decarboxylase: ubiD (PputUW4_05248); flavin prenyltransferase: PputUW4_04797.
Step 4: 2-Polyprenylphenol <=> 2-Polyprenyl-6-hydroxyphenol. 2-Polyprenylphenol + NADPH + H+ + Oxygen <=> 2-Polyprenyl-6-hydroxyphenol + NADP+ + H2O (R08768, EC 1.14.13.240). Catalysed by 2-polyprenylphenol 6-hydroxylase: PputUW4_05233.
Step 5: 2-Polyprenyl-6-hydroxyphenol <=> 2-Polyprenyl-6-methoxyphenol. 2-Polyprenyl-6-hydroxyphenol + S-Adenosyl-L-methionine <=> 2-Polyprenyl-6-methoxyphenol + S-Adenosyl-L-homocysteine (R08769, EC 2.1.1.222). Catalysed by 2-polyprenyl-6-hydroxyphenyl methylase / 3-demethylubiquinone-9 3-methyltransferase: ubiG (PputUW4_01355).
Step 6: 2-Polyprenyl-6-methoxyphenol <=> 2-Methoxy-6-all-trans-polyprenyl-1,4-benzoquinol. 2-Polyprenyl-6-methoxyphenol + Oxygen <=> 2-Methoxy-6-all-trans-polyprenyl-1,4-benzoquinol + H2O (R12658, EC 1.14.13.-). Catalysed by 2-octaprenyl-6-methoxyphenol hydroxylase: ubiH (PputUW4_05234).
Step 7: 2-Methoxy-6-all-trans-polyprenyl-1,4-benzoquinol <=> 5-Methoxy-2-methyl-3-(all-trans-polyprenyl)benzene-1,4-diol. S-Adenosyl-L-methionine + 2-Methoxy-6-all-trans-polyprenyl-1,4-benzoquinol <=> S-Adenosyl-L-homocysteine + 5-Methoxy-2-methyl-3-(all-trans-polyprenyl)benzene-1,4-diol (R09737, EC 2.1.1.201). Catalysed by demethylmenaquinone methyltransferase / 2-methoxy-6-polyprenyl-1,4-benzoquinol methylase: ubiE (PputUW4_00326).
Step 8: 5-Methoxy-2-methyl-3-(all-trans-polyprenyl)benzene-1,4-diol <=> 3-Demethylubiquinol. 5-Methoxy-2-methyl-3-(all-trans-polyprenyl)benzene-1,4-diol + Reduced acceptor + Oxygen <=> 3-Demethylubiquinol + Acceptor + H2O (R12067, EC 1.14.99.60). Catalysed by 3-demethoxyubiquinol 3-hydroxylase: PputUW4_04912.
Step 9: 3-Demethylubiquinol <=> Ubiquinol. S-Adenosyl-L-methionine + 3-Demethylubiquinol <=> S-Adenosyl-L-homocysteine + Ubiquinol (R12657, EC 2.1.1.64). Catalysed by 2-polyprenyl-6-hydroxyphenyl methylase / 3-demethylubiquinone-9 3-methyltransferase: ubiG.

## Reaction sequence 6
Step 1: L-Glutamyl-tRNA(Glu) <=> (S)-4-Amino-5-oxopentanoate. Reaction R04109 (hemA), as in step 2 of reaction sequence 2.
Step 2: (S)-4-Amino-5-oxopentanoate <=> 5-Aminolevulinate. Reaction R02272 (hemL), as in step 3 of reaction sequence 2.
Step 3: 5-Aminolevulinate <=> Porphobilinogen. Reaction R00036 (hemB1, hemB2), as in step 4 of reaction sequence 2.
Step 4: Porphobilinogen <=> Hydroxymethylbilane. Reaction R00084 (hemC), as in step 5 of reaction sequence 2.
Step 5: Hydroxymethylbilane <=> Uroporphyrinogen III. Reaction R03165 (hemD), as in step 6 of reaction sequence 2.
Step 6: Uroporphyrinogen III <=> Precorrin 2. 2 S-Adenosyl-L-methionine + Uroporphyrinogen III <=> 2 S-Adenosyl-L-homocysteine + Precorrin 2 (R03194, EC 2.1.1.107). Catalysed by uroporphyrin-III C-methyltransferase / precorrin-2 dehydrogenase / sirohydrochlorin ferrochelatase: cobA1 (PputUW4_01835); uroporphyrin-III C-methyltransferase: cobA2 (PputUW4_03645); uroporphyrin-III C-methyltransferase: hemX (PputUW4_05273).
Step 7: Precorrin 2 <=> Sirohydrochlorin. Precorrin 2 + NAD+ <=> Sirohydrochlorin + NADH + H+ (R03947, EC 1.3.1.76). Catalysed by uroporphyrin-III C-methyltransferase / precorrin-2 dehydrogenase / sirohydrochlorin ferrochelatase: cobA1.
Step 8: Sirohydrochlorin <=> Siroheme. Siroheme + 2 H+ <=> Fe2+ + Sirohydrochlorin (R02864, EC 4.99.1.4). Catalysed by uroporphyrin-III C-methyltransferase / precorrin-2 dehydrogenase / sirohydrochlorin ferrochelatase: cobA1.

## Reaction sequence 7
Step 1: Phosphoenolpyruvate + D-Erythrose 4-phosphate <=> 2-Dehydro-3-deoxy-D-arabino-heptonate 7-phosphate. Phosphoenolpyruvate + D-Erythrose 4-phosphate + H2O <=> 2-Dehydro-3-deoxy-D-arabino-heptonate 7-phosphate + Orthophosphate (R01826, EC 2.5.1.54). Catalysed by 3-deoxy-7-phosphoheptulonate synthase: aroF (PputUW4_01415), PputUW4_01434, PputUW4_02383.
Step 2: 2-Dehydro-3-deoxy-D-arabino-heptonate 7-phosphate <=> 3-Dehydroquinate. 2-Dehydro-3-deoxy-D-arabino-heptonate 7-phosphate <=> 3-Dehydroquinate + Orthophosphate (R03083, EC 4.2.3.4). Catalysed by 3-dehydroquinate synthase: aroB (PputUW4_00350).
Step 3: 3-Dehydroquinate <=> 3-Dehydroshikimate. 3-Dehydroquinate <=> 3-Dehydroshikimate + H2O (R03084, EC 4.2.1.10). Catalysed by 3-dehydroquinate dehydratase II: aroQ1 (PputUW4_00554), aroQ2 (PputUW4_04720).
Step 4: 3-Dehydroshikimate <=> Shikimate. Shikimate + NADP+ <=> 3-Dehydroshikimate + NADPH + H+ (R02413, EC 1.1.1.25). Catalysed by shikimate dehydrogenase: aroE1 (PputUW4_00022).
Step 5: Shikimate <=> Shikimate 3-phosphate. ATP + Shikimate <=> ADP + Shikimate 3-phosphate (R02412, EC 2.7.1.71). Catalysed by shikimate kinase: aroK (PputUW4_00349).
Step 6: Shikimate 3-phosphate <=> 5-O-(1-Carboxyvinyl)-3-phosphoshikimate. Phosphoenolpyruvate + Shikimate 3-phosphate <=> Orthophosphate + 5-O-(1-Carboxyvinyl)-3-phosphoshikimate (R03460, EC 2.5.1.19). Catalysed by cyclohexadieny/prephenate dehydrogenase / 3-phosphoshikimate 1-carboxyvinyltransferase: aroA (PputUW4_01362).
Step 7: 5-O-(1-Carboxyvinyl)-3-phosphoshikimate <=> Chorismate. 5-O-(1-Carboxyvinyl)-3-phosphoshikimate <=> Chorismate + Orthophosphate (R01714, EC 4.2.3.5). Catalysed by chorismate synthase: aroC (PputUW4_03701).

## Reaction sequence 8
Step 1: Chorismate <=> Anthranilate. Chorismate + Ammonia <=> Anthranilate + Pyruvate + H2O (R00985, EC 4.1.3.27). Catalysed by anthranilate synthase component I: trpE (PputUW4_04921); anthranilate synthase component II: trpG (PputUW4_04919). Alternatively: Chorismate + L-Glutamine <=> Anthranilate + Pyruvate + L-Glutamate (R00986, EC 4.1.3.27). Catalysed by anthranilate synthase component I: trpE; anthranilate synthase component II: trpG.
Step 2: Anthranilate <=> N-(5-Phospho-D-ribosyl)anthranilate. N-(5-Phospho-D-ribosyl)anthranilate + Diphosphate <=> Anthranilate + 5-Phospho-alpha-D-ribose 1-diphosphate (R01073, EC 2.4.2.18). Catalysed by anthranilate phosphoribosyltransferase: trpD (PputUW4_04918).
Step 3: N-(5-Phospho-D-ribosyl)anthranilate <=> 1-(2-Carboxyphenylamino)-1-deoxy-D-ribulose 5-phosphate (R03509, EC 5.3.1.24). Catalysed by phosphoribosylanthranilate isomerase: trpF (PputUW4_03442).
Step 4: 1-(2-Carboxyphenylamino)-1-deoxy-D-ribulose 5-phosphate <=> Indoleglycerol phosphate. 1-(2-Carboxyphenylamino)-1-deoxy-D-ribulose 5-phosphate <=> Indoleglycerol phosphate + CO2 + H2O (R03508, EC 4.1.1.48). Catalysed by indole-3-glycerol phosphate synthase: trpC (PputUW4_04917).
Step 5: Indoleglycerol phosphate <=> L-Tryptophan. L-Serine + Indoleglycerol phosphate <=> L-Tryptophan + D-Glyceraldehyde 3-phosphate + H2O (R02722, EC 4.2.1.20). Catalysed by tryptophan synthase alpha chain: trpA (PputUW4_00096); tryptophan synthase beta chain: trpB (PputUW4_00095).

## Reaction sequence 9
Step 1: L-Aspartate <=> 4-Phospho-L-aspartate. ATP + L-Aspartate <=> ADP + 4-Phospho-L-aspartate (R00480, EC 2.7.2.4). Catalysed by aspartate kinase: PputUW4_04164.
Step 2: 4-Phospho-L-aspartate <=> L-Aspartate 4-semialdehyde. L-Aspartate 4-semialdehyde + Orthophosphate + NADP+ <=> 4-Phospho-L-aspartate + NADPH + H+ (R02291, EC 1.2.1.11). Catalysed by aspartate-semialdehyde dehydrogenase: asd (PputUW4_03447).
Step 3: L-Aspartate 4-semialdehyde <=> L-Homoserine. L-Homoserine + NAD+ <=> L-Aspartate 4-semialdehyde + NADH + H+ (R01773, EC 1.1.1.3). Catalysed by homoserine dehydrogenase: PputUW4_02644, PputUW4_04427. Alternatively: L-Homoserine + NADP+ <=> L-Aspartate 4-semialdehyde + NADPH + H+ (R01775, EC 1.1.1.3). Catalysed by homoserine dehydrogenase: PputUW4_02644, PputUW4_04427.
Step 4: L-Homoserine <=> O-Phospho-L-homoserine. ATP + L-Homoserine <=> ADP + O-Phospho-L-homoserine (R01771, EC 2.7.1.39). Catalysed by phosphoserine / homoserine phosphotransferase: thrH (PputUW4_03664); homoserine kinase type II: thrB (PputUW4_00068).
Step 5: O-Phospho-L-homoserine <=> L-Threonine. O-Phospho-L-homoserine + H2O <=> L-Threonine + Orthophosphate (R01466, EC 4.2.3.1). Catalysed by threonine synthase: PputUW4_02646, thrC (PputUW4_04426).

## Reaction sequence 10
Step 1: L-Valine <=> 3-Methyl-2-oxobutanoic acid. Reaction R01214 (ilvE1, ilvE2), as in step 5 of reaction sequence 1.
Step 2: 3-Methyl-2-oxobutanoic acid <=> 2-Dehydropantoate. 5,10-Methylenetetrahydrofolate + 3-Methyl-2-oxobutanoic acid + H2O <=> Tetrahydrofolate + 2-Dehydropantoate (R01226, EC 2.1.2.11). Catalysed by 3-methyl-2-oxobutanoate hydroxymethyltransferase: panB (PputUW4_04631).
Step 3: 2-Dehydropantoate <=> (R)-Pantoate. (R)-Pantoate + NADP+ <=> 2-Dehydropantoate + NADPH + H+ (R02472, EC 1.1.1.169). Catalysed by 2-dehydropantoate 2-reductase: panE1 (PputUW4_01418), panE2 (PputUW4_04310).
Step 4: New starting compound: L-Aspartate <=> beta-Alanine. L-Aspartate <=> beta-Alanine + CO2 (R00489, EC 4.1.1.11). Catalysed by aspartate 1-decarboxylase: panD (PputUW4_04633).
Step 5: (R)-Pantoate + beta-Alanine <=> Pantothenate. ATP + (R)-Pantoate + beta-Alanine <=> AMP + Diphosphate + Pantothenate (R02473, EC 6.3.2.1). Catalysed by pantoate--beta-alanine ligase: panC (PputUW4_04632).

## Reaction sequence 11
Step 1: 3-Methyl-2-oxobutanoic acid + Acetyl-CoA <=> alpha-Isopropylmalate. alpha-Isopropylmalate + CoA <=> Acetyl-CoA + 3-Methyl-2-oxobutanoic acid + H2O (R01213, EC 2.3.3.13). Catalysed by 2-isopropylmalate synthase: leuA (PputUW4_00946).
Step 2: alpha-Isopropylmalate <=> (2R,3S)-3-Isopropylmalate. alpha-Isopropylmalate <=> 2-Isopropylmaleate + H2O (R03968, EC 4.2.1.33). Catalysed by 3-isopropylmalate/(R)-2-methylmalate dehydratase large subunit: leuC (PputUW4_03451); 3-isopropylmalate/(R)-2-methylmalate dehydratase small subunit: leuD (PputUW4_03450). Then: (2R,3S)-3-Isopropylmalate <=> 2-Isopropylmaleate + H2O (R04001, EC 4.2.1.33). Catalysed by 3-isopropylmalate/(R)-2-methylmalate dehydratase large subunit: leuC; 3-isopropylmalate/(R)-2-methylmalate dehydratase small subunit: leuD.
Step 3: (2R,3S)-3-Isopropylmalate => 4-Methyl-2-oxopentanoate. (2R,3S)-3-Isopropylmalate + NAD+ <=> (2S)-2-Isopropyl-3-oxosuccinate + NADH + H+ (R04426, EC 1.1.1.85). Catalysed by 3-isopropylmalate dehydrogenase: leuB (PputUW4_03448). Then: 4-Methyl-2-oxopentanoate + CO2 <=> (2S)-2-Isopropyl-3-oxosuccinate (R01652). Non-enzymatic.

## Reaction sequence 12
Step 1: D-Glucose 1-phosphate <=> dTDP-glucose. dTTP + D-Glucose 1-phosphate <=> Diphosphate + dTDP-glucose (R02328, EC 2.7.7.24). Catalysed by glucose-1-phosphate thymidylyltransferase: rfbA1 (PputUW4_01388), rfbA2 (PputUW4_03548).
Step 2: dTDP-glucose <=> dTDP-4-oxo-6-deoxy-D-glucose. dTDP-glucose <=> dTDP-4-oxo-6-deoxy-D-glucose + H2O (R06513, EC 4.2.1.46). Catalysed by dTDP-glucose 4,6-dehydratase: rfbB1 (PputUW4_01389), rfbB2 (PputUW4_03547).
Step 3: dTDP-4-oxo-6-deoxy-D-glucose <=> dTDP-4-dehydro-beta-L-rhamnose (R06514, EC 5.1.3.13). Catalysed by dTDP-4-dehydrorhamnose 3,5-epimerase: rfbC1 (PputUW4_00233), rfbC2 (PputUW4_03549), PputUW4_03901.
Step 4: dTDP-4-dehydro-beta-L-rhamnose <=> dTDP-L-rhamnose. dTDP-L-rhamnose + NADP+ <=> dTDP-4-dehydro-beta-L-rhamnose + NADPH + H+ (R02777, EC 1.1.1.133). Catalysed by dTDP-4-dehydrorhamnose reductase: rfbD1 (PputUW4_01375), rfbD2 (PputUW4_01387), rfbD3 (PputUW4_03550), rfbD4 (PputUW4_04842).

## Reaction sequence 13
Step 1: Chorismate <=> Prephenate (R01715, EC 5.4.99.5). Catalysed by chorismate mutase: PputUW4_01885; chorismate mutase / prephenate dehydratase: pheA (PputUW4_01360).
Step 2: Prephenate <=> Phenylpyruvate. Prephenate <=> Phenylpyruvate + H2O + CO2 (R01373, EC 4.2.1.51, 4.2.1.91). Catalysed by cyclohexadienyl dehydratase: pheC (PputUW4_03490); chorismate mutase / prephenate dehydratase: pheA.
Step 3: Phenylpyruvate <=> L-Phenylalanine. L-Phenylalanine + 2-Oxoglutarate <=> Phenylpyruvate + L-Glutamate (R00694, EC 2.6.1.1, 2.6.1.57, 2.6.1.9). Catalysed by aspartate aminotransferase: PputUW4_03334; aspartate aminotransferase: PputUW4_03915; histidinol-phosphate aminotransferase: hisC1, hisC2, PputUW4_01810; aromatic-amino-acid transaminase: PputUW4_03469.

## Reaction sequence 14
Step 1: Chorismate <=> Prephenate. Reaction R01715 (PputUW4_01885, pheA), as in step 1 of reaction sequence 13.
Step 2: Prephenate <=> L-Arogenate. Oxaloacetate + L-Arogenate <=> L-Aspartate + Prephenate (R01731, EC 2.6.1.57). Catalysed by aromatic-amino-acid transaminase: PputUW4_03469.
Step 3: L-Arogenate <=> L-Tyrosine. L-Arogenate + NAD+ <=> L-Tyrosine + CO2 + NADH + H+ (R00732, EC 1.3.1.43). Catalysed by cyclohexadieny/prephenate dehydrogenase / 3-phosphoshikimate 1-carboxyvinyltransferase: aroA.

## Reaction sequence 15
Step 1: L-Serine <=> O-Acetyl-L-serine. L-Serine + Acetyl-CoA <=> O-Acetyl-L-serine + CoA (R00586, EC 2.3.1.30). Catalysed by serine O-acetyltransferase: PputUW4_00194, cysE (PputUW4_00926).
Step 2: O-Acetyl-L-serine + Hydrogen sulfide <=> L-Cysteine. O-Acetyl-L-serine + Hydrogen sulfide <=> L-Cysteine + Acetate (R00897, EC 2.5.1.47). Catalysed by cysteine synthase: PputUW4_01177, cysK (PputUW4_04003).

## Reaction sequence 16 (genes listed for only part of it)
Step 1: D-Glyceraldehyde 3-phosphate + Pyruvate <=> 1-Deoxy-D-xylulose 5-phosphate. Pyruvate + D-Glyceraldehyde 3-phosphate <=> 1-Deoxy-D-xylulose 5-phosphate + CO2 (R05636, EC 2.2.1.7). Catalysed by 1-deoxy-D-xylulose-5-phosphate synthase: dxs (PputUW4_04818).
Step 2: 1-Deoxy-D-xylulose 5-phosphate <=> 2-C-Methyl-D-erythritol 4-phosphate. 2-C-Methyl-D-erythritol 4-phosphate + NADP+ <=> 1-Deoxy-D-xylulose 5-phosphate + NADPH + H+ (R05688, EC 1.1.1.267). Catalysed by 1-deoxy-D-xylulose-5-phosphate reductoisomerase: dxr (PputUW4_01094).
Step 3: 2-C-Methyl-D-erythritol 4-phosphate <=> 4-(Cytidine 5'-diphospho)-2-C-methyl-D-erythritol. 2-C-Methyl-D-erythritol 4-phosphate + CTP <=> 4-(Cytidine 5'-diphospho)-2-C-methyl-D-erythritol + Diphosphate (R05633, EC 2.7.7.60). Catalysed by 2-C-methyl-D-erythritol 4-phosphate cytidylyltransferase: ispD (PputUW4_01110).
Step 4: 4-(Cytidine 5'-diphospho)-2-C-methyl-D-erythritol <=> 2-Phospho-4-(cytidine 5'-diphospho)-2-C-methyl-D-erythritol. 4-(Cytidine 5'-diphospho)-2-C-methyl-D-erythritol + ATP <=> 2-Phospho-4-(cytidine 5'-diphospho)-2-C-methyl-D-erythritol + ADP (R05634, EC 2.7.1.148). Catalysed by 4-diphosphocytidyl-2-C-methyl-D-erythritol kinase: ispE (PputUW4_04581).
Step 5: 2-Phospho-4-(cytidine 5'-diphospho)-2-C-methyl-D-erythritol <=> 2-C-Methyl-D-erythritol 2,4-cyclodiphosphate. 2-Phospho-4-(cytidine 5'-diphospho)-2-C-methyl-D-erythritol <=> 2-C-Methyl-D-erythritol 2,4-cyclodiphosphate + CMP (R05637, EC 4.6.1.12). Catalysed by 2-C-methyl-D-erythritol 2,4-cyclodiphosphate synthase: ispF (PputUW4_01114).
Step 6: 2-C-Methyl-D-erythritol 2,4-cyclodiphosphate <=> 1-Hydroxy-2-methyl-2-butenyl 4-diphosphate. 2-C-Methyl-D-erythritol 2,4-cyclodiphosphate + 2 Reduced ferredoxin <=> 1-Hydroxy-2-methyl-2-butenyl 4-diphosphate + H2O + 2 Oxidized ferredoxin (R08689, EC 1.17.7.1). Catalysed by (E)-4-hydroxy-3-methylbut-2-enyl-diphosphate synthase: ispG (PputUW4_00939). Alternatively: 1-Hydroxy-2-methyl-2-butenyl 4-diphosphate + H2O + Oxidized flavodoxin <=> 2-C-Methyl-D-erythritol 2,4-cyclodiphosphate + Reduced flavodoxin (R10859, EC 1.17.7.3). Catalysed by (E)-4-hydroxy-3-methylbut-2-enyl-diphosphate synthase: ispG.
Step 7: 1-Hydroxy-2-methyl-2-butenyl 4-diphosphate <=> Isopentenyl diphosphate. 1-Hydroxy-2-methyl-2-butenyl 4-diphosphate + 2 Reduced ferredoxin + 2 H+ <=> Isopentenyl diphosphate + 2 Oxidized ferredoxin + H2O (R05884, EC 1.17.7.4). Catalysed by 4-hydroxy-3-methylbut-2-en-1-yl diphosphate reductase: ispH (PputUW4_04665).
Step 8: Isopentenyl diphosphate <=> Dimethylallyl diphosphate. Reaction R01123. No gene is listed for this step.

## Reaction sequence 17 (genes listed for only part of it)
Step 1: L-Aspartate <=> 4-Phospho-L-aspartate. Reaction R00480 (PputUW4_04164), as in step 1 of reaction sequence 9.
Step 2: 4-Phospho-L-aspartate <=> L-Aspartate 4-semialdehyde. Reaction R02291 (asd), as in step 2 of reaction sequence 9.
Step 3: L-Aspartate 4-semialdehyde <=> (2S,4S)-4-Hydroxy-2,3,4,5-tetrahydrodipicolinate. L-Aspartate 4-semialdehyde + Pyruvate <=> (2S,4S)-4-Hydroxy-2,3,4,5-tetrahydrodipicolinate + H2O (R10147, EC 4.3.3.7). Catalysed by 4-hydroxy-tetrahydrodipicolinate synthase: PputUW4_01241, dapA1 (PputUW4_01287), dapA3 (PputUW4_03269).
Step 4: (2S,4S)-4-Hydroxy-2,3,4,5-tetrahydrodipicolinate <=> 2,3,4,5-Tetrahydrodipicolinate. 2,3,4,5-Tetrahydrodipicolinate + NAD+ + H2O <=> (2S,4S)-4-Hydroxy-2,3,4,5-tetrahydrodipicolinate + NADH + H+ (R04198, EC 1.17.1.8). Catalysed by 4-hydroxy-tetrahydrodipicolinate reductase: dapB (PputUW4_00692). Alternatively: 2,3,4,5-Tetrahydrodipicolinate + NADP+ + H2O <=> (2S,4S)-4-Hydroxy-2,3,4,5-tetrahydrodipicolinate + NADPH + H+ (R04199, EC 1.17.1.8). Catalysed by 4-hydroxy-tetrahydrodipicolinate reductase: dapB.
Step 5: 2,3,4,5-Tetrahydrodipicolinate <=> LL-2,6-Diaminoheptanedioate. Reaction R07613. No gene is listed for this step.
Step 6: LL-2,6-Diaminoheptanedioate <=> meso-2,6-Diaminoheptanedioate (R02735, EC 5.1.1.7). Catalysed by diaminopimelate epimerase: dapF1 (PputUW4_01603), dapF2 (PputUW4_05287).
Step 7: meso-2,6-Diaminoheptanedioate <=> L-Lysine. meso-2,6-Diaminoheptanedioate <=> L-Lysine + CO2 (R00451, EC 4.1.1.20). Catalysed by diaminopimelate decarboxylase: lysA (PputUW4_05286).

This pathway is Biosynthesis of secondary metabolites - Pseudomonas sp. UW4.
KEGG pathway ppuu01110
Class: Pathway map
